A KEGG organism pathway
Organism: Pseudomonas protegens Cab57 (Prokaryotes > Bacteria > other Gammaproteobacteria > Pseudomonas)
Derived from the reference map by orthology, which does not show that the pathway is active here.

## Reactions
5-Carboxy-2-pentenoyl-CoA => (3S)-3-Hydroxyadipyl-CoA. 5-Carboxy-2-pentenoyl-CoA + H2O <=> (3S)-3-Hydroxyadipyl-CoA (R06942, EC 4.2.1.17). Catalysed by enoyl-CoA hydratase: PPC_3092; 3-hydroxyacyl-CoA dehydrogenase / enoyl-CoA hydratase / 3-hydroxybutyryl-CoA epimerase: PPC_1884; 3-hydroxyacyl-CoA dehydrogenase / enoyl-CoA hydratase / 3-hydroxybutyryl-CoA epimerase / enoyl-CoA isomerase: fadB (PPC_2011).
(3S)-3-Hydroxyadipyl-CoA => 3-Oxoadipyl-CoA. (3S)-3-Hydroxyadipyl-CoA + NAD+ <=> 3-Oxoadipyl-CoA + NADH + H+ (R06941, EC 1.1.1.35). Catalysed by 3-hydroxyacyl-CoA dehydrogenase / enoyl-CoA hydratase / 3-hydroxybutyryl-CoA epimerase: PPC_1884; 3-hydroxyacyl-CoA dehydrogenase / enoyl-CoA hydratase / 3-hydroxybutyryl-CoA epimerase / enoyl-CoA isomerase: fadB.
Cyclohexyl isocyanide => N-Cyclohexylformamide. N-Cyclohexylformamide <=> Cyclohexyl isocyanide + H2O (R05771, EC 4.2.1.103). Catalysed by cyclohexyl-isocyanide hydratase: PPC_4210.
Cyclohexane => Cyclohexanol. Cyclohexane + Oxygen + NADH + H+ <=> Cyclohexanol + NAD+ + H2O (R06945, EC 1.14.15.3). Catalysed by alkane 1-monooxygenase: alkB (PPC_2966).

Name of this pathway: Caprolactam degradation - Pseudomonas protegens Cab57
KEGG pathway ppro00930
Class: Metabolism > Xenobiotics biodegradation and metabolism
